One subsystem of AGORA2 Ralstonia pickettii OR214, a genome-scale metabolic model of Ralstonia pickettii OR214, version 2.01: 9 reactions and 5 genes.

1. carbamate hydro-lyase, EC 4.2.1.104
   Cyanate + H2O -> Carbamate  (cytosol)
   Genes: OR214_RS16760

2. carbamate hydro-lyase, EC 4.2.1.104
   Carbamate + 2 H+ <-> CO2 + Ammonium  (cytosol)
   Genes: OR214_RS16760

3. Cyanate C-N-lyase
   Cyanate + H+ + Bicarbonate <-> Carbamate + CO2  (cytosol)
   Genes: OR214_RS16760

4. Nitrogen:(NAD) oxidoreductase (N2O-forming), EC 1.7.2.4
   H+ + Nitrous oxide + NADH -> H2O + Nitrogen + NAD+  (cytosol)
   Genes: OR214_RS04495

5. Nitrous-oxide:(acceptor) oxidoreductase (NO-forming), periplasmatic
   Menaquinol 8 [cytosol] + 2 Nitric oxide [periplasm] <-> H2O [periplasm] + Menaquinone 8 [cytosol] + Nitrous oxide [periplasm]

6. nitric oxide dioxygenase, EC 1.14.12.17
   NADH + 2 Nitric oxide + 2 O2 -> H+ + NAD+ + 2 Nitrate  (cytosol)
   Genes: OR214_RS06235

7. nitric oxide dioxygenase, EC 1.14.12.17
   NADPH + 2 Nitric oxide + 2 O2 -> H+ + NADP+ + 2 Nitrate  (cytosol)
   Genes: OR214_RS06235

8. Reduced azurin oxygen oxidoreductase
   H2O + Nitric oxide + Oxidized azurin <-> 2 H+ + Nitrite + Reduced azurin  (cytosol)
   Genes: OR214_RS04705

9. Ureidoglycolate hydrolase, EC 3.5.3.19
   H2O + 2 H+ + (-)-Ureidoglycolate -> CO2 + glyoxylate + 2 Ammonium  (cytosol)
   Genes: OR214_RS06950

Subsystem: Nitrogen metabolism